Lysine biosynthesis - Streptococcus pneumoniae G54 (serotype 19F)
KEGG pathway spx00300
Organism: Streptococcus pneumoniae G54 (serotype 19F) (Prokaryotes > Bacteria > Bacilli > Streptococcus)
The steps and any description are KEGG's general ones. This genome's genes are matched to them by orthology.
Class: Metabolism > Amino acid metabolism

Lysine biosynthesis, acetyl-DAP pathway, aspartate => lysine (module M00525, partly present)
1) L-Aspartate => 4-Phospho-L-aspartate. ATP + L-Aspartate <=> ADP + 4-Phospho-L-aspartate (R00480, EC 2.7.2.4). Catalysed by aspartate kinase: SPG_0379.
2) 4-Phospho-L-aspartate => L-Aspartate 4-semialdehyde. L-Aspartate 4-semialdehyde + Orthophosphate + NADP+ <=> 4-Phospho-L-aspartate + NADPH + H+ (R02291, EC 1.2.1.11). Catalysed by aspartate-semialdehyde dehydrogenase: asd (SPG_0940).
3) L-Aspartate 4-semialdehyde => (2S,4S)-4-Hydroxy-2,3,4,5-tetrahydrodipicolinate. L-Aspartate 4-semialdehyde + Pyruvate <=> (2S,4S)-4-Hydroxy-2,3,4,5-tetrahydrodipicolinate + H2O (R10147, EC 4.3.3.7). Catalysed by 4-hydroxy-tetrahydrodipicolinate synthase: dapA (SPG_0941).
4) (2S,4S)-4-Hydroxy-2,3,4,5-tetrahydrodipicolinate => 2,3,4,5-Tetrahydrodipicolinate. 2,3,4,5-Tetrahydrodipicolinate + NAD+ + H2O <=> (2S,4S)-4-Hydroxy-2,3,4,5-tetrahydrodipicolinate + NADH + H+ (R04198, EC 1.17.1.8). Catalysed by 4-hydroxy-tetrahydrodipicolinate reductase: dapB (SPG_1483). Alternatively: 2,3,4,5-Tetrahydrodipicolinate + NADP+ + H2O <=> (2S,4S)-4-Hydroxy-2,3,4,5-tetrahydrodipicolinate + NADPH + H+ (R04199, EC 1.17.1.8). Catalysed by 4-hydroxy-tetrahydrodipicolinate reductase: dapB.
5) 2,3,4,5-Tetrahydrodipicolinate => N-Acetyl-L-2-amino-6-oxopimelate. Reaction R04364. No gene is listed for this step.
6) N-Acetyl-L-2-amino-6-oxopimelate => N6-Acetyl-LL-2,6-diaminoheptanedioate. N6-Acetyl-LL-2,6-diaminoheptanedioate + 2-Oxoglutarate <=> N-Acetyl-L-2-amino-6-oxopimelate + L-Glutamate (R04467, EC 2.6.1.-). Catalysed by aminotransferase: SPG_0041.
7) N6-Acetyl-LL-2,6-diaminoheptanedioate <=> LL-2,6-Diaminoheptanedioate. N6-Acetyl-LL-2,6-diaminoheptanedioate + H2O <=> Acetate + LL-2,6-Diaminoheptanedioate (R02733, EC 3.5.1.47). Catalysed by N-acetyldiaminopimelate deacetylase: SPG_2033.
8) LL-2,6-Diaminoheptanedioate <=> meso-2,6-Diaminoheptanedioate. Reaction R02735. No gene is listed for this step.
9) meso-2,6-Diaminoheptanedioate => L-Lysine. meso-2,6-Diaminoheptanedioate <=> L-Lysine + CO2 (R00451, EC 4.1.1.20). Catalysed by diaminopimelate decarboxylase: lysA (SPG_1879).

Lysine biosynthesis, succinyl-DAP pathway, aspartate => lysine (module M00016, partly present)
1) L-Aspartate => 4-Phospho-L-aspartate. Reaction R00480 (SPG_0379), as in step 1 of module M00525.
2) 4-Phospho-L-aspartate => L-Aspartate 4-semialdehyde. Reaction R02291 (asd), as in step 2 of module M00525.
3) L-Aspartate 4-semialdehyde => (2S,4S)-4-Hydroxy-2,3,4,5-tetrahydrodipicolinate. Reaction R10147 (dapA), as in step 3 of module M00525.
4) (2S,4S)-4-Hydroxy-2,3,4,5-tetrahydrodipicolinate => 2,3,4,5-Tetrahydrodipicolinate. Reaction R04198 (dapB), as in step 4 of module M00525. Alternatively: Reaction R04199 (dapB), as in step 4 of module M00525.
5) 2,3,4,5-Tetrahydrodipicolinate => N-Succinyl-2-L-amino-6-oxoheptanedioate. Succinyl-CoA + 2,3,4,5-Tetrahydrodipicolinate + H2O <=> CoA + N-Succinyl-2-L-amino-6-oxoheptanedioate (R04365, EC 2.3.1.117). Catalysed by 2,3,4,5-tetrahydropyridine-2,6-dicarboxylate N-succinyltransferase: dapD (SPG_2034).
6) N-Succinyl-2-L-amino-6-oxoheptanedioate <=> N-Succinyl-LL-2,6-diaminoheptanedioate. Reaction R04475. No gene is listed for this step.
7) N-Succinyl-LL-2,6-diaminoheptanedioate => LL-2,6-Diaminoheptanedioate. N-Succinyl-LL-2,6-diaminoheptanedioate + H2O <=> Succinate + LL-2,6-Diaminoheptanedioate (R02734, EC 3.5.1.18). Catalysed by succinyl-diaminopimelate desuccinylase: SPG_0152.
8) LL-2,6-Diaminoheptanedioate <=> meso-2,6-Diaminoheptanedioate. Reaction R02735. No gene is listed for this step.
9) meso-2,6-Diaminoheptanedioate => L-Lysine. Reaction R00451 (lysA), as in step 9 of module M00525.

Further reactions
UDP-N-acetylmuramoyl-L-alanyl-gamma-D-glutamyl-meso-2,6-diaminopimelate => UDP-N-acetylmuramoyl-L-alanyl-D-glutamyl-6-carboxy-L-lysyl-D-alanyl-D-alanine. ATP + UDP-N-acetylmuramoyl-L-alanyl-gamma-D-glutamyl-meso-2,6-diaminopimelate + D-Alanyl-D-alanine <=> ADP + Orthophosphate + UDP-N-acetylmuramoyl-L-alanyl-D-glutamyl-6-carboxy-L-lysyl-D-alanyl-D-alanine (R04617, EC 6.3.2.10). Catalysed by UDP-N-acetylmuramoyl-tripeptide--D-alanyl-D-alanine ligase: murF (SPG_1579).
L-Homoserine <=> L-Aspartate 4-semialdehyde. L-Homoserine + NAD+ <=> L-Aspartate 4-semialdehyde + NADH + H+ (R01773, EC 1.1.1.3). Catalysed by homoserine dehydrogenase: metM (SPG_1302).
L-Homoserine <=> L-Aspartate 4-semialdehyde. L-Homoserine + NADP+ <=> L-Aspartate 4-semialdehyde + NADPH + H+ (R01775, EC 1.1.1.3). Catalysed by homoserine dehydrogenase: metM.

Compounds on the reference map, across all species
Acetyl-CoA; 2-Oxoglutarate; L-Lysine; L-Aspartate; L-Homoserine; 2-Oxoadipate; L-Aspartate 4-semialdehyde; N6-(L-1,3-Dicarboxypropyl)-L-lysine; LL-2,6-Diaminoheptanedioate; meso-2,6-Diaminoheptanedioate; L-2-Aminoadipate; (R)-2-Hydroxybutane-1,2,4-tricarboxylate; 4-Phospho-L-aspartate; L-2-Amino-6-oxoheptanedioate; 2,3,4,5-Tetrahydrodipicolinate; (Z)-But-1-ene-1,2,4-tricarboxylate; L-2-Aminoadipate 6-semialdehyde; N6-Acetyl-LL-2,6-diaminoheptanedioate; N-Succinyl-LL-2,6-diaminoheptanedioate; N-Succinyl-2-L-amino-6-oxoheptanedioate; UDP-N-acetylmuramoyl-L-alanyl-gamma-D-glutamyl-meso-2,6-diaminopimelate; UDP-N-acetylmuramoyl-L-alanyl-D-glutamyl-6-carboxy-L-lysyl-D-alanyl-D-alanine; alpha-Aminoadipoyl-S-acyl enzyme; N-Acetyl-L-2-amino-6-oxopimelate; L-2-Aminoadipate adenylate; Homoisocitrate; L-Pyrrolysine; LysW-gamma-L-alpha-aminoadipate; LysW-gamma-L-alpha-aminoadipyl 6-phosphate; LysW-gamma-L-alpha-aminoadipate 6-semialdehyde; LysW-gamma-L-lysine; (2S,4S)-4-Hydroxy-2,3,4,5-tetrahydrodipicolinate; (2R,3R)-3-Methylornithine; (2R,3R)-3-Methylornithinyl-N6-lysine; (2R,3R)-3-Methylglutamyl-5-semialdehyde-N6-lysine

Related pathways
Glycolysis / Gluconeogenesis; Citrate cycle (TCA cycle); Alanine, aspartate and glutamate metabolism; Glycine, serine and threonine metabolism; Peptidoglycan biosynthesis; Pyruvate metabolism
